Pathway: Fatty acid metabolism - Halomonas sp. SF2003
KEGG pathway haf01212
Organism: Halomonas sp. SF2003 (Prokaryotes > Bacteria > other Gammaproteobacteria > Halomonas)
Projected from a reference pathway through KEGG orthologs, so not all of it need apply to this organism.
Class: Pathway map

Fatty acid biosynthesis, elongation (module M00083, complete in this genome):
(1) Acetyl-[acyl-carrier protein] + Malonyl-[acyl-carrier protein] => Acetoacetyl-[acp]. Acetyl-[acyl-carrier protein] + Malonyl-[acyl-carrier protein] <=> Acetoacetyl-[acp] + CO2 + Acyl-carrier protein (R04355, EC 2.3.1.179, 2.3.1.41). Catalysed by 3-oxoacyl-[acyl-carrier-protein] synthase I: C8233_12090, C8233_15120; 3-oxoacyl-[acyl-carrier-protein] synthase II: fabF (C8233_06615), C8233_15105.
(2) Acetoacetyl-[acp] => (3R)-3-Hydroxybutanoyl-[acyl-carrier protein]. (3R)-3-Hydroxybutanoyl-[acyl-carrier protein] + NADP+ <=> Acetoacetyl-[acp] + NADPH + H+ (R04533, EC 1.1.1.100). Catalysed by 3-oxoacyl-[acyl-carrier protein] reductase: C8233_00400, C8233_00685, fabG (C8233_06625), C8233_06880, C8233_15110, C8233_15275.
(3) (3R)-3-Hydroxybutanoyl-[acyl-carrier protein] => But-2-enoyl-[acyl-carrier protein]. (3R)-3-Hydroxybutanoyl-[acyl-carrier protein] <=> But-2-enoyl-[acyl-carrier protein] + H2O (R04428, EC 4.2.1.59). Catalysed by 3-hydroxyacyl-[acyl-carrier protein] dehydratase / trans-2-decenoyl-[acyl-carrier protein] isomerase: C8233_12095; 3-hydroxyacyl-[acyl-carrier-protein] dehydratase: fabZ (C8233_12980).
(4) But-2-enoyl-[acyl-carrier protein] => Butyryl-[acp]. Butyryl-[acp] + NAD+ <=> But-2-enoyl-[acyl-carrier protein] + NADH + H+ (R04429, EC 1.3.1.9). Catalysed by enoyl-[acyl-carrier protein] reductase I: C8233_00775; enoyl-[acyl-carrier protein] reductase / trans-2-enoyl-CoA reductase (NAD+): C8233_14245. Alternatively: Butyryl-[acp] + NADP+ <=> But-2-enoyl-[acyl-carrier protein] + NADPH + H+ (R04430, EC 1.3.1.10). Catalysed by enoyl-[acyl-carrier protein] reductase I: C8233_00775.
(5) Butyryl-[acp] + Malonyl-[acyl-carrier protein] => 3-Oxohexanoyl-[acp]. Butyryl-[acp] + Malonyl-[acyl-carrier protein] <=> 3-Oxohexanoyl-[acp] + CO2 + Acyl-carrier protein (R04952, EC 2.3.1.179, 2.3.1.41). Catalysed by 3-oxoacyl-[acyl-carrier-protein] synthase I: C8233_12090, C8233_15120; 3-oxoacyl-[acyl-carrier-protein] synthase II: fabF, C8233_15105.
(6) 3-Oxohexanoyl-[acp] => (3R)-3-Hydroxyhexanoyl-[acyl-carrier protein]. (3R)-3-Hydroxyhexanoyl-[acyl-carrier protein] + NADP+ <=> 3-Oxohexanoyl-[acp] + NADPH + H+ (R04953, EC 1.1.1.100). Catalysed by 3-oxoacyl-[acyl-carrier protein] reductase: C8233_00400, C8233_00685, fabG, C8233_06880, C8233_15110, C8233_15275.
(7) (3R)-3-Hydroxyhexanoyl-[acyl-carrier protein] => trans-Hex-2-enoyl-[acp]. (3R)-3-Hydroxyhexanoyl-[acyl-carrier protein] <=> trans-Hex-2-enoyl-[acp] + H2O (R04954, EC 4.2.1.59). Catalysed by 3-hydroxyacyl-[acyl-carrier protein] dehydratase / trans-2-decenoyl-[acyl-carrier protein] isomerase: C8233_12095; 3-hydroxyacyl-[acyl-carrier-protein] dehydratase: fabZ.
(8) trans-Hex-2-enoyl-[acp] => Hexanoyl-[acp]. Hexanoyl-[acp] + NAD+ <=> trans-Hex-2-enoyl-[acp] + NADH + H+ (R04955, EC 1.3.1.9). Catalysed by enoyl-[acyl-carrier protein] reductase I: C8233_00775; enoyl-[acyl-carrier protein] reductase / trans-2-enoyl-CoA reductase (NAD+): C8233_14245. Alternatively: Hexanoyl-[acp] + NADP+ <=> trans-Hex-2-enoyl-[acp] + NADPH + H+ (R04956, EC 1.3.1.10). Catalysed by enoyl-[acyl-carrier protein] reductase I: C8233_00775.
(9) Hexanoyl-[acp] + Malonyl-[acyl-carrier protein] => 3-Oxooctanoyl-[acp]. Hexanoyl-[acp] + Malonyl-[acyl-carrier protein] <=> 3-Oxooctanoyl-[acp] + CO2 + Acyl-carrier protein (R04957, EC 2.3.1.179, 2.3.1.41). Catalysed by 3-oxoacyl-[acyl-carrier-protein] synthase I: C8233_12090, C8233_15120; 3-oxoacyl-[acyl-carrier-protein] synthase II: fabF, C8233_15105.
(10) 3-Oxooctanoyl-[acp] => (3R)-3-Hydroxyoctanoyl-[acyl-carrier protein]. (3R)-3-Hydroxyoctanoyl-[acyl-carrier protein] + NADP+ <=> 3-Oxooctanoyl-[acp] + NADPH + H+ (R04536, EC 1.1.1.100). Catalysed by 3-oxoacyl-[acyl-carrier protein] reductase: C8233_00400, C8233_00685, fabG, C8233_06880, C8233_15110, C8233_15275.
(11) (3R)-3-Hydroxyoctanoyl-[acyl-carrier protein] => trans-Oct-2-enoyl-[acp]. (3R)-3-Hydroxyoctanoyl-[acyl-carrier protein] <=> trans-Oct-2-enoyl-[acp] + H2O (R04537, EC 4.2.1.59). Catalysed by 3-hydroxyacyl-[acyl-carrier protein] dehydratase / trans-2-decenoyl-[acyl-carrier protein] isomerase: C8233_12095; 3-hydroxyacyl-[acyl-carrier-protein] dehydratase: fabZ.
(12) trans-Oct-2-enoyl-[acp] => Octanoyl-[acp]. Octanoyl-[acp] + NAD+ <=> trans-Oct-2-enoyl-[acp] + NADH + H+ (R04958, EC 1.3.1.9). Catalysed by enoyl-[acyl-carrier protein] reductase I: C8233_00775; enoyl-[acyl-carrier protein] reductase / trans-2-enoyl-CoA reductase (NAD+): C8233_14245. Alternatively: Octanoyl-[acp] + NADP+ <=> trans-Oct-2-enoyl-[acp] + NADPH + H+ (R04959, EC 1.3.1.10). Catalysed by enoyl-[acyl-carrier protein] reductase I: C8233_00775.
(13) Octanoyl-[acp] + Malonyl-[acyl-carrier protein] => 3-Oxodecanoyl-[acp]. Octanoyl-[acp] + Malonyl-[acyl-carrier protein] <=> 3-Oxodecanoyl-[acp] + CO2 + Acyl-carrier protein (R04960, EC 2.3.1.179, 2.3.1.41). Catalysed by 3-oxoacyl-[acyl-carrier-protein] synthase I: C8233_12090, C8233_15120; 3-oxoacyl-[acyl-carrier-protein] synthase II: fabF, C8233_15105.
(14) 3-Oxodecanoyl-[acp] => (3R)-3-Hydroxydecanoyl-[acyl-carrier protein]. (3R)-3-Hydroxydecanoyl-[acyl-carrier protein] + NADP+ <=> 3-Oxodecanoyl-[acp] + NADPH (R04534, EC 1.1.1.100). Catalysed by 3-oxoacyl-[acyl-carrier protein] reductase: C8233_00400, C8233_00685, fabG, C8233_06880, C8233_15110, C8233_15275.
(15) (3R)-3-Hydroxydecanoyl-[acyl-carrier protein] => trans-Dec-2-enoyl-[acp]. (3R)-3-Hydroxydecanoyl-[acyl-carrier protein] <=> trans-Dec-2-enoyl-[acp] + H2O (R04535, EC 4.2.1.59). Catalysed by 3-hydroxyacyl-[acyl-carrier protein] dehydratase / trans-2-decenoyl-[acyl-carrier protein] isomerase: C8233_12095; 3-hydroxyacyl-[acyl-carrier-protein] dehydratase: fabZ.
(16) trans-Dec-2-enoyl-[acp] => Decanoyl-[acp]. Decanoyl-[acp] + NAD+ <=> trans-Dec-2-enoyl-[acp] + NADH + H+ (R04961, EC 1.3.1.9). Catalysed by enoyl-[acyl-carrier protein] reductase I: C8233_00775; enoyl-[acyl-carrier protein] reductase / trans-2-enoyl-CoA reductase (NAD+): C8233_14245. Alternatively: Decanoyl-[acp] + NADP+ <=> trans-Dec-2-enoyl-[acp] + NADPH + H+ (R04962, EC 1.3.1.10). Catalysed by enoyl-[acyl-carrier protein] reductase I: C8233_00775.
(17) Decanoyl-[acp] + Malonyl-[acyl-carrier protein] => 3-Oxododecanoyl-[acp]. Decanoyl-[acp] + Malonyl-[acyl-carrier protein] <=> 3-Oxododecanoyl-[acp] + CO2 + Acyl-carrier protein (R04963, EC 2.3.1.179, 2.3.1.41). Catalysed by 3-oxoacyl-[acyl-carrier-protein] synthase I: C8233_12090, C8233_15120; 3-oxoacyl-[acyl-carrier-protein] synthase II: fabF, C8233_15105.
(18) 3-Oxododecanoyl-[acp] => (3R)-3-Hydroxydodecanoyl-[acyl-carrier protein]. (3R)-3-Hydroxydodecanoyl-[acyl-carrier protein] + NADP+ <=> 3-Oxododecanoyl-[acp] + NADPH + H+ (R04964, EC 1.1.1.100). Catalysed by 3-oxoacyl-[acyl-carrier protein] reductase: C8233_00400, C8233_00685, fabG, C8233_06880, C8233_15110, C8233_15275.
(19) (3R)-3-Hydroxydodecanoyl-[acyl-carrier protein] => trans-Dodec-2-enoyl-[acp]. (3R)-3-Hydroxydodecanoyl-[acyl-carrier protein] <=> trans-Dodec-2-enoyl-[acp] + H2O (R04965, EC 4.2.1.59). Catalysed by 3-hydroxyacyl-[acyl-carrier protein] dehydratase / trans-2-decenoyl-[acyl-carrier protein] isomerase: C8233_12095; 3-hydroxyacyl-[acyl-carrier-protein] dehydratase: fabZ.
(20) trans-Dodec-2-enoyl-[acp] => Dodecanoyl-[acyl-carrier protein]. Dodecanoyl-[acyl-carrier protein] + NAD+ <=> trans-Dodec-2-enoyl-[acp] + NADH + H+ (R04724, EC 1.3.1.9). Catalysed by enoyl-[acyl-carrier protein] reductase I: C8233_00775; enoyl-[acyl-carrier protein] reductase / trans-2-enoyl-CoA reductase (NAD+): C8233_14245. Alternatively: Dodecanoyl-[acyl-carrier protein] + NADP+ <=> trans-Dodec-2-enoyl-[acp] + NADPH + H+ (R04725, EC 1.3.1.10). Catalysed by enoyl-[acyl-carrier protein] reductase I: C8233_00775.
(21) Dodecanoyl-[acyl-carrier protein] + Malonyl-[acyl-carrier protein] => 3-Oxotetradecanoyl-[acp]. Dodecanoyl-[acyl-carrier protein] + Malonyl-[acyl-carrier protein] <=> 3-Oxotetradecanoyl-[acp] + CO2 + Acyl-carrier protein (R04726, EC 2.3.1.179, 2.3.1.41). Catalysed by 3-oxoacyl-[acyl-carrier-protein] synthase I: C8233_12090, C8233_15120; 3-oxoacyl-[acyl-carrier-protein] synthase II: fabF, C8233_15105.
(22) 3-Oxotetradecanoyl-[acp] => (3R)-3-Hydroxytetradecanoyl-[acyl-carrier protein]. (3R)-3-Hydroxytetradecanoyl-[acyl-carrier protein] + NADP+ <=> 3-Oxotetradecanoyl-[acp] + NADPH + H+ (R04566, EC 1.1.1.100). Catalysed by 3-oxoacyl-[acyl-carrier protein] reductase: C8233_00400, C8233_00685, fabG, C8233_06880, C8233_15110, C8233_15275.
(23) (3R)-3-Hydroxytetradecanoyl-[acyl-carrier protein] => trans-Tetradec-2-enoyl-[acp]. (3R)-3-Hydroxytetradecanoyl-[acyl-carrier protein] <=> trans-Tetradec-2-enoyl-[acp] + H2O (R04568, EC 4.2.1.59). Catalysed by 3-hydroxyacyl-[acyl-carrier protein] dehydratase / trans-2-decenoyl-[acyl-carrier protein] isomerase: C8233_12095; 3-hydroxyacyl-[acyl-carrier-protein] dehydratase: fabZ.
(24) trans-Tetradec-2-enoyl-[acp] => Tetradecanoyl-[acp]. Tetradecanoyl-[acp] + NAD+ <=> trans-Tetradec-2-enoyl-[acp] + NADH + H+ (R04966, EC 1.3.1.9). Catalysed by enoyl-[acyl-carrier protein] reductase I: C8233_00775; enoyl-[acyl-carrier protein] reductase / trans-2-enoyl-CoA reductase (NAD+): C8233_14245. Alternatively: Tetradecanoyl-[acp] + NADP+ <=> trans-Tetradec-2-enoyl-[acp] + NADPH + H+ (R04967, EC 1.3.1.10). Catalysed by enoyl-[acyl-carrier protein] reductase I: C8233_00775.
(25) Tetradecanoyl-[acp] + Malonyl-[acyl-carrier protein] => 3-Oxohexadecanoyl-[acp]. Tetradecanoyl-[acp] + Malonyl-[acyl-carrier protein] <=> 3-Oxohexadecanoyl-[acp] + CO2 + Acyl-carrier protein (R04968, EC 2.3.1.179, 2.3.1.41). Catalysed by 3-oxoacyl-[acyl-carrier-protein] synthase I: C8233_12090, C8233_15120; 3-oxoacyl-[acyl-carrier-protein] synthase II: fabF, C8233_15105.
(26) 3-Oxohexadecanoyl-[acp] => (3R)-3-Hydroxypalmitoyl-[acyl-carrier protein]. (3R)-3-Hydroxypalmitoyl-[acyl-carrier protein] + NADP+ <=> 3-Oxohexadecanoyl-[acp] + NADPH + H+ (R04543, EC 1.1.1.100). Catalysed by 3-oxoacyl-[acyl-carrier protein] reductase: C8233_00400, C8233_00685, fabG, C8233_06880, C8233_15110, C8233_15275.
(27) (3R)-3-Hydroxypalmitoyl-[acyl-carrier protein] => trans-Hexadec-2-enoyl-[acp]. (3R)-3-Hydroxypalmitoyl-[acyl-carrier protein] <=> trans-Hexadec-2-enoyl-[acp] + H2O (R04544, EC 4.2.1.59). Catalysed by 3-hydroxyacyl-[acyl-carrier protein] dehydratase / trans-2-decenoyl-[acyl-carrier protein] isomerase: C8233_12095; 3-hydroxyacyl-[acyl-carrier-protein] dehydratase: fabZ.
(28) trans-Hexadec-2-enoyl-[acp] => Hexadecanoyl-[acp]. Hexadecanoyl-[acp] + NAD+ <=> trans-Hexadec-2-enoyl-[acp] + NADH + H+ (R04969, EC 1.3.1.9). Catalysed by enoyl-[acyl-carrier protein] reductase I: C8233_00775; enoyl-[acyl-carrier protein] reductase / trans-2-enoyl-CoA reductase (NAD+): C8233_14245. Alternatively: Hexadecanoyl-[acp] + NADP+ <=> trans-Hexadec-2-enoyl-[acp] + NADPH + H+ (R04970, EC 1.3.1.10). Catalysed by enoyl-[acyl-carrier protein] reductase I: C8233_00775.

beta-Oxidation (module M00087, complete in this genome):
(1) Palmitoyl-CoA => trans-Hexadec-2-enoyl-CoA. Palmitoyl-CoA + FAD <=> trans-Hexadec-2-enoyl-CoA + FADH2 (R01279, EC 1.3.99.-). Catalysed by acyl-CoA dehydrogenase: fadE (C8233_07945).
(2) trans-Hexadec-2-enoyl-CoA <=> (S)-3-Hydroxyhexadecanoyl-CoA. (S)-3-Hydroxyhexadecanoyl-CoA <=> trans-Hexadec-2-enoyl-CoA + H2O (R04738, EC 4.2.1.17). Catalysed by 3-hydroxyacyl-CoA dehydrogenase / enoyl-CoA hydratase / 3-hydroxybutyryl-CoA epimerase / enoyl-CoA isomerase: C8233_08125.
(3) (S)-3-Hydroxyhexadecanoyl-CoA <=> 3-Oxopalmitoyl-CoA. (S)-3-Hydroxyhexadecanoyl-CoA + NAD+ <=> 3-Oxopalmitoyl-CoA + NADH + H+ (R04737, EC 1.1.1.35). Catalysed by 3-hydroxyacyl-CoA dehydrogenase / enoyl-CoA hydratase / 3-hydroxybutyryl-CoA epimerase / enoyl-CoA isomerase: C8233_08125.
(4) 3-Oxopalmitoyl-CoA <=> Tetradecanoyl-CoA + Acetyl-CoA. Tetradecanoyl-CoA + Acetyl-CoA <=> CoA + 3-Oxopalmitoyl-CoA (R03991, EC 2.3.1.16). Catalysed by acetyl-CoA acyltransferase: C8233_08120.
(5) Tetradecanoyl-CoA => trans-Tetradec-2-enoyl-CoA. Tetradecanoyl-CoA + FAD <=> trans-Tetradec-2-enoyl-CoA + FADH2 (R03990, EC 1.3.99.-). Catalysed by acyl-CoA dehydrogenase: fadE.
(6) trans-Tetradec-2-enoyl-CoA <=> (S)-3-Hydroxytetradecanoyl-CoA. (S)-3-Hydroxytetradecanoyl-CoA <=> trans-Tetradec-2-enoyl-CoA + H2O (R04740, EC 4.2.1.17). Catalysed by 3-hydroxyacyl-CoA dehydrogenase / enoyl-CoA hydratase / 3-hydroxybutyryl-CoA epimerase / enoyl-CoA isomerase: C8233_08125.
(7) (S)-3-Hydroxytetradecanoyl-CoA <=> 3-Oxotetradecanoyl-CoA. (S)-3-Hydroxytetradecanoyl-CoA + NAD+ <=> 3-Oxotetradecanoyl-CoA + NADH (R04739, EC 1.1.1.35). Catalysed by 3-hydroxyacyl-CoA dehydrogenase / enoyl-CoA hydratase / 3-hydroxybutyryl-CoA epimerase / enoyl-CoA isomerase: C8233_08125.
(8) 3-Oxotetradecanoyl-CoA <=> Lauroyl-CoA + Acetyl-CoA. Lauroyl-CoA + Acetyl-CoA <=> CoA + 3-Oxotetradecanoyl-CoA (R03858, EC 2.3.1.16). Catalysed by acetyl-CoA acyltransferase: C8233_08120.
(9) Lauroyl-CoA => 2-trans-Dodecenoyl-CoA. Lauroyl-CoA + FAD <=> 2-trans-Dodecenoyl-CoA + FADH2 (R03857, EC 1.3.99.-). Catalysed by acyl-CoA dehydrogenase: fadE.
(10) 2-trans-Dodecenoyl-CoA <=> (S)-3-Hydroxydodecanoyl-CoA. (S)-3-Hydroxydodecanoyl-CoA <=> 2-trans-Dodecenoyl-CoA + H2O (R04170, EC 4.2.1.17). Catalysed by 3-hydroxyacyl-CoA dehydrogenase / enoyl-CoA hydratase / 3-hydroxybutyryl-CoA epimerase / enoyl-CoA isomerase: C8233_08125.
(11) (S)-3-Hydroxydodecanoyl-CoA <=> 3-Oxododecanoyl-CoA. (S)-3-Hydroxydodecanoyl-CoA + NAD+ <=> 3-Oxododecanoyl-CoA + NADH + H+ (R04741, EC 1.1.1.35). Catalysed by 3-hydroxyacyl-CoA dehydrogenase / enoyl-CoA hydratase / 3-hydroxybutyryl-CoA epimerase / enoyl-CoA isomerase: C8233_08125.
(12) 3-Oxododecanoyl-CoA <=> Decanoyl-CoA + Acetyl-CoA. Decanoyl-CoA + Acetyl-CoA <=> CoA + 3-Oxododecanoyl-CoA (R04742, EC 2.3.1.16). Catalysed by acetyl-CoA acyltransferase: C8233_08120.
(13) Decanoyl-CoA => trans-Dec-2-enoyl-CoA. Decanoyl-CoA + FAD <=> trans-Dec-2-enoyl-CoA + FADH2 (R04754, EC 1.3.99.-). Catalysed by acyl-CoA dehydrogenase: fadE.
(14) trans-Dec-2-enoyl-CoA <=> (S)-Hydroxydecanoyl-CoA. (S)-Hydroxydecanoyl-CoA <=> trans-Dec-2-enoyl-CoA + H2O (R04744, EC 4.2.1.17). Catalysed by 3-hydroxyacyl-CoA dehydrogenase / enoyl-CoA hydratase / 3-hydroxybutyryl-CoA epimerase / enoyl-CoA isomerase: C8233_08125.
(15) (S)-Hydroxydecanoyl-CoA <=> 3-Oxodecanoyl-CoA. Reaction R04743. No gene is listed for this step.
(16) 3-Oxodecanoyl-CoA <=> Octanoyl-CoA + Acetyl-CoA. Octanoyl-CoA + Acetyl-CoA <=> CoA + 3-Oxodecanoyl-CoA (R03778, EC 2.3.1.16). Catalysed by acetyl-CoA acyltransferase: C8233_08120.
(17) Octanoyl-CoA => trans-Oct-2-enoyl-CoA. Octanoyl-CoA + FAD <=> trans-Oct-2-enoyl-CoA + FADH2 (R03777, EC 1.3.99.-). Catalysed by acyl-CoA dehydrogenase: fadE.
(18) trans-Oct-2-enoyl-CoA <=> (S)-3-Hydroxyoctanoyl-CoA. (S)-3-Hydroxyoctanoyl-CoA <=> trans-Oct-2-enoyl-CoA + H2O (R04746, EC 4.2.1.17). Catalysed by 3-hydroxyacyl-CoA dehydrogenase / enoyl-CoA hydratase / 3-hydroxybutyryl-CoA epimerase / enoyl-CoA isomerase: C8233_08125.
(19) (S)-3-Hydroxyoctanoyl-CoA <=> 3-Oxooctanoyl-CoA. (S)-3-Hydroxyoctanoyl-CoA + NAD+ <=> 3-Oxooctanoyl-CoA + NADH + H+ (R04745, EC 1.1.1.35). Catalysed by 3-hydroxyacyl-CoA dehydrogenase / enoyl-CoA hydratase / 3-hydroxybutyryl-CoA epimerase / enoyl-CoA isomerase: C8233_08125.
(20) 3-Oxooctanoyl-CoA <=> Hexanoyl-CoA + Acetyl-CoA. Hexanoyl-CoA + Acetyl-CoA <=> CoA + 3-Oxooctanoyl-CoA (R04747, EC 2.3.1.16). Catalysed by acetyl-CoA acyltransferase: C8233_08120.
(21) Hexanoyl-CoA => trans-Hex-2-enoyl-CoA. Hexanoyl-CoA + FAD <=> trans-Hex-2-enoyl-CoA + FADH2 (R04751, EC 1.3.99.-). Catalysed by acyl-CoA dehydrogenase: fadE.
(22) trans-Hex-2-enoyl-CoA <=> (S)-Hydroxyhexanoyl-CoA. (S)-Hydroxyhexanoyl-CoA <=> trans-Hex-2-enoyl-CoA + H2O (R04749, EC 4.2.1.17). Catalysed by 3-hydroxyacyl-CoA dehydrogenase / enoyl-CoA hydratase / 3-hydroxybutyryl-CoA epimerase / enoyl-CoA isomerase: C8233_08125.
(23) (S)-Hydroxyhexanoyl-CoA <=> 3-Oxohexanoyl-CoA. (S)-Hydroxyhexanoyl-CoA + NAD+ <=> 3-Oxohexanoyl-CoA + NADH + H+ (R04748, EC 1.1.1.35). Catalysed by 3-hydroxyacyl-CoA dehydrogenase / enoyl-CoA hydratase / 3-hydroxybutyryl-CoA epimerase / enoyl-CoA isomerase: C8233_08125.
(24) 3-Oxohexanoyl-CoA <=> Butanoyl-CoA + Acetyl-CoA. Acetyl-CoA + Butanoyl-CoA <=> CoA + 3-Oxohexanoyl-CoA (R01177, EC 2.3.1.16, 2.3.1.9). Catalysed by acetyl-CoA C-acetyltransferase: C8233_08335, C8233_10360; acetyl-CoA acyltransferase: C8233_08120.
(25) Butanoyl-CoA <=> Crotonoyl-CoA. Butanoyl-CoA + FAD <=> FADH2 + Crotonoyl-CoA (R01175, EC 1.3.99.-). Catalysed by acyl-CoA dehydrogenase: fadE.
(26) Crotonoyl-CoA <=> (S)-3-Hydroxybutanoyl-CoA. (S)-3-Hydroxybutanoyl-CoA <=> Crotonoyl-CoA + H2O (R03026, EC 4.2.1.17). Catalysed by 3-hydroxyacyl-CoA dehydrogenase / enoyl-CoA hydratase / 3-hydroxybutyryl-CoA epimerase / enoyl-CoA isomerase: C8233_08125.
(27) (S)-3-Hydroxybutanoyl-CoA <=> Acetoacetyl-CoA. (S)-3-Hydroxybutanoyl-CoA + NAD+ <=> Acetoacetyl-CoA + NADH + H+ (R01975, EC 1.1.1.35). Catalysed by 3-hydroxyacyl-CoA dehydrogenase / enoyl-CoA hydratase / 3-hydroxybutyryl-CoA epimerase / enoyl-CoA isomerase: C8233_08125.
(28) Acetoacetyl-CoA <=> Acetyl-CoA. 2 Acetyl-CoA <=> CoA + Acetoacetyl-CoA (R00238, EC 2.3.1.16, 2.3.1.9). Catalysed by acetyl-CoA C-acetyltransferase: C8233_08335, C8233_10360; acetyl-CoA acyltransferase: C8233_08120.

Fatty acid biosynthesis, initiation (module M00082, complete in this genome):
(1) Acetyl-CoA => Malonyl-CoA. ATP + Acetyl-CoA + HCO3- <=> ADP + Orthophosphate + Malonyl-CoA (R00742, EC 6.4.1.2). Catalysed by acetyl-CoA carboxylase, biotin carboxylase subunit: accC (C8233_07040); acetyl-CoA carboxylase carboxyl transferase subunit alpha: C8233_13005; acetyl-CoA carboxylase carboxyl transferase subunit beta: C8233_05995; acetyl-CoA carboxylase biotin carboxyl carrier protein: C8233_07035.
(2) Malonyl-CoA => Malonyl-[acyl-carrier protein]. Malonyl-CoA + Acyl-carrier protein <=> CoA + Malonyl-[acyl-carrier protein] (R01626, EC 2.3.1.39). Catalysed by [acyl-carrier-protein] S-malonyltransferase: fabD (C8233_06630).
(3) From the substrate of step 1: Acetyl-CoA => Acetyl-[acyl-carrier protein]. Reaction R01624. No gene is listed for this step.
(4) Acetyl-[acyl-carrier protein] + Malonyl-[acyl-carrier protein] => Acetoacetyl-[acp]. Reaction R04355 (C8233_12090, C8233_15120, fabF, C8233_15105), as in step 1 of module M00083.
  Alternative to steps 3-4: Acetyl-CoA + Malonyl-[acyl-carrier protein] => Acetoacetyl-[acp]. Acetyl-CoA + Malonyl-[acyl-carrier protein] <=> Acetoacetyl-[acp] + CoA + CO2 (R10707, EC 2.3.1.180). Catalysed by acetoacetyl-[acyl-carrier protein] synthase: C8233_13380.

Further reactions:
  Hexadecanoic acid => Palmitoyl-CoA. ATP + Hexadecanoic acid + CoA <=> AMP + Palmitoyl-CoA + Diphosphate (R01280, EC 6.2.1.3). Catalysed by long-chain-fatty-acid---CoA ligase: C8233_02555, C8233_08395.
  Hexadecanoyl-[acp] => 3-Oxostearoyl-[acp]. Hexadecanoyl-[acp] + Malonyl-[acyl-carrier protein] <=> 3-Oxostearoyl-[acp] + Acyl-carrier protein + CO2 (R07762, EC 2.3.1.179, 2.3.1.41). Catalysed by 3-oxoacyl-[acyl-carrier-protein] synthase I: C8233_12090, C8233_15120; 3-oxoacyl-[acyl-carrier-protein] synthase II: fabF, C8233_15105.
  3-Oxostearoyl-[acp] => (3R)-3-Hydroxyoctadecanoyl-[acyl-carrier protein]. 3-Oxostearoyl-[acp] + NADPH + H+ <=> (3R)-3-Hydroxyoctadecanoyl-[acyl-carrier protein] + NADP+ (R07763, EC 1.1.1.100). Catalysed by 3-oxoacyl-[acyl-carrier protein] reductase: C8233_00400, C8233_00685, fabG, C8233_06880, C8233_15110, C8233_15275.
  (3R)-3-Hydroxyoctadecanoyl-[acyl-carrier protein] => (2E)-Octadecenoyl-[acp]. (3R)-3-Hydroxyoctadecanoyl-[acyl-carrier protein] <=> (2E)-Octadecenoyl-[acp] + H2O (R07764, EC 2.3.1.-, 4.2.1.-). Catalysed by 3-hydroxyacyl-[acyl-carrier-protein] dehydratase: fabZ.
  (2E)-Octadecenoyl-[acp] => Octadecanoyl-[acyl-carrier protein]. (2E)-Octadecenoyl-[acp] + NADH + H+ <=> Octadecanoyl-[acyl-carrier protein] + NAD+ (R07765, EC 1.3.1.9). Catalysed by enoyl-[acyl-carrier protein] reductase I: C8233_00775.

Modules complete in this genome:
  beta-Oxidation, acyl-CoA synthesis (M00086)
  Fatty acid biosynthesis, initiation (M00082)
  Fatty acid biosynthesis, elongation (M00083)
  beta-Oxidation (M00087)
